359786.13 (emmamglass/PATHGENN): Pentose and glucuronate interconversions
Organism: Staphylococcus aureus subsp. aureus JH9
9 reactions and 13 genes.
The model file names no subsystems; reactions are grouped by the subsystem or pathway that their identifiers have in BiGG, VMH, KEGG or MetaCyc, so a group may be only a fragment of its pathway.
The model names genes by KEGG entries, such as sau:SA0162. These are probably homologs, not this organism's own genes.

- 2,5-Dioxopentanoate + H2O + NADP <=> NADPH + 2-Oxoglutarate + 2 H+ in the cytosol. 2,5-dioxopentanoate:NADP+ 5-oxidoreductase (EC 1.2.1.26, 1.2.1.3), encoded by sau:SA0162 or sau:SA1924 or sah:SaurJH1_2010.
- alpha-D-Ribulose + ATP <=> ADP + H+ + D-Ribulose5-phosphate in the cytosol. ATP:D-ribulose 5-phosphotransferase (EC 2.7.1.16), encoded by sah:SaurJH1_0589.
- Ribitol 5-phosphate + NADP <=> NADPH + H+ + D-Ribulose5-phosphate in the cytosol. D-Ribitol-5-phosphate:NADP+ 2-oxidoreductase (EC 1.1.1.137, 1.1.1.405), encoded by sau:SA0246 or sau:SA0242.
- L-Ribulose + ATP <=> L-ribulose-5-phosphate + ADP + H+ in the cytosol. ATP:L-ribulose 5-phosphotransferase (EC 2.7.1.16), encoded by sah:SaurJH1_0589.
- L-ribulose-5-phosphate <=> L-Xylulose 5-phosphate in the cytosol. Ribulose Phosphate 3 Epimerase (EC 5.-.-.-, 5.1.3.1, 5.1.3.22), encoded by src:M271_39285.
- CTP + Ribitol 5-phosphate <=> CDP-ribitol + PPi in the cytosol. CTP:D-ribitol-5-phosphate cytidylyltransferase (EC 2.7.7.40), encoded by sau:SA0241 or sau:SA0245.
- Xylitol + NAD <=> D-Lyxulose + NADH + H+ in the cytosol. 2,3-cis-polyol(DPN) dehydrogenase (C3-5) (EC 1.1.1.9), encoded by sau:SA0240 or sah:SaurJH1_0239.
- UTP + Glucose-1-phosphate <=> PPi + UDP-glucose in the cytosol. GALU (EC 2.7.7.9), encoded by sau:SA2288.
- D-Altronate + NAD <=> D-Tagaturonate + NADH + H+ in the cytosol. D-Altronate:NAD+ 3-oxidoreductase (EC 1.1.1.58), encoded by sbu:SpiBuddy_3010.

Genes: src:M271_39285, sau:SA0162, sau:SA1924, sah:SaurJH1_2010, sah:SaurJH1_0589, sau:SA0246, sau:SA0242, sau:SA0241, sau:SA0245, sau:SA0240, sah:SaurJH1_0239, sau:SA2288, sbu:SpiBuddy_3010